Organism: Rattus norvegicus
Category: Metabolic

Description
A triglyceride (TG, triacylglycerol, TAG, or triacylglyceride) is an ester derived from glycerol and three fatty acids. Triglycerides are the main constituents of body fat in humans and other animals, as well as vegetable fat. They are also present in the blood to enable the bidirectional transference of adipose fat and blood glucose from the liver, and are a major component of human skin oils (Wikipedia). De novo biosynthesis of triglycerides is also known as the phosphatidic acid pathway, and it is mainly associated with the liver and adipose tissue. All membrane-localized enzymes are coloured dark green in the image. First, dihydroxyacetone phosphate (or glycerone phosphate) from glycolysis is used by the cytosolic enzyme glycerol-3-phosphate dehydrogenase [NAD(+)] to synthesize sn-glycerol 3-phosphate. Second, the mitochondrial outer membrane enzyme glycerol-3-phosphate acyltransferase esterifies an acyl-group to the sn-1 position of sn-glycerol 3-phosphate to form 1-acyl-sn-glycerol 3-phosphate (lysophosphatidic acid or LPA). The next three steps are localized to the endoplasmic reticulum membrane. The enzyme 1-acyl-sn-glycerol-3-phosphate acyltransferase converts LPA into phosphatidic acid (1,2-diacyl-sn-glycerol 3-phosphate) by esterifying an acyl-group to the sn-2 position of the glycerol backbone. Next, magnesium-dependent phosphatidate phosphatase catalyzes the conversion of phosphatidic acid into diacylglycerol. Last, the enzyme diacylglycerol O-acyltransferase synthesizes triacylglycerol from diacylglycerol and a fatty acyl-CoA.

Proteins
Glycerol-3-phosphate dehydrogenase [NAD(+)] (Gpd1l, D3ZAP9); Glycerol-3-phosphate acyltransferase 2, mitochondrial (Gpat2, D3ZI76); 1-acylglycerol-3-phosphate O-acyltransferase 1; Lipin 2; Diacylglycerol O-acyltransferase 1 (Dgat1, Q9ERM3)

Metabolites
Coenzyme A; DG(20:0/19:0/0:0); Dihydroxyacetone phosphate; Eicosanoyl-CoA; Glycerol 3-phosphate; Hydrogen Ion; Isooctadecanoyl-CoA; LPA(20:0/0:0); NAD; NADH; Nonadecanoyl-CoA; PA(20:0/19:0); Phosphate; TG(20:0/19:0/i-18:0); Water

Reactions and transport
1. NADH + Dihydroxyacetone phosphate + Hydrogen Ion => NAD + Glycerol 3-phosphate; enzyme: Glycerol-3-phosphate dehydrogenase [NAD(+)], cytoplasmic (Gpd1l)
2. Eicosanoyl-CoA + Glycerol 3-phosphate => Coenzyme A + LPA(20:0/0:0); enzyme: Glycerol-3-phosphate acyltransferase 2, mitochondrial (Gpat2)
3. Transport: LPA(20:0/0:0) [Mitochondrial Outer Membrane] => LPA(20:0/0:0) [Endoplasmic Reticulum Membrane]
4. LPA(20:0/0:0) + Nonadecanoyl-CoA => Coenzyme A + PA(20:0/19:0); enzyme: 1-acylglycerol-3-phosphate O-acyltransferase 1
5. Water + PA(20:0/19:0) => DG(20:0/19:0/0:0) + Phosphate; enzyme: Lipin 2
6. DG(20:0/19:0/0:0) + Isooctadecanoyl-CoA => Coenzyme A + TG(20:0/19:0/i-18:0); enzyme: Diacylglycerol O-acyltransferase (Dgat1)

Linked pathways
Glycolysis via Dihydroxyacetone phosphate

Pathway: De Novo Triacylglycerol Biosynthesis TG(20:0/19:0/i-18:0) (SMP0105507, PW106548)